A KEGG organism pathway
Organism: Sphingosinicella microcystinivorans (Prokaryotes > Bacteria > Alphaproteobacteria > Sphingosinicella) (part 2 of 8)
Projected from a reference pathway through KEGG orthologs, so not all of it need apply to this organism.

[Reaction sequence 6]
(8) 1-(5-Phospho-D-ribosyl)-5-amino-4-imidazolecarboxylate <=> 1-(5'-Phosphoribosyl)-5-amino-4-(N-succinocarboxamide)-imidazole. ATP + 1-(5-Phospho-D-ribosyl)-5-amino-4-imidazolecarboxylate + L-Aspartate <=> ADP + Orthophosphate + 1-(5'-Phosphoribosyl)-5-amino-4-(N-succinocarboxamide)-imidazole (R04591, EC 6.3.2.6). Catalysed by phosphoribosylaminoimidazole-succinocarboxamide synthase: purC (SmB9_04640).
(9) 1-(5'-Phosphoribosyl)-5-amino-4-(N-succinocarboxamide)-imidazole <=> 1-(5'-Phosphoribosyl)-5-amino-4-imidazolecarboxamide. 1-(5'-Phosphoribosyl)-5-amino-4-(N-succinocarboxamide)-imidazole <=> Fumarate + 1-(5'-Phosphoribosyl)-5-amino-4-imidazolecarboxamide (R04559, EC 4.3.2.2). Catalysed by adenylosuccinate lyase: SmB9_10950.
(10) 1-(5'-Phosphoribosyl)-5-amino-4-imidazolecarboxamide <=> 1-(5'-Phosphoribosyl)-5-formamido-4-imidazolecarboxamide. 10-Formyltetrahydrofolate + 1-(5'-Phosphoribosyl)-5-amino-4-imidazolecarboxamide <=> Tetrahydrofolate + 1-(5'-Phosphoribosyl)-5-formamido-4-imidazolecarboxamide (R04560, EC 2.1.2.3). Catalysed by phosphoribosylaminoimidazolecarboxamide formyltransferase / IMP cyclohydrolase: purH (SmB9_14020).
(11) 1-(5'-Phosphoribosyl)-5-formamido-4-imidazolecarboxamide <=> IMP. IMP + H2O <=> 1-(5'-Phosphoribosyl)-5-formamido-4-imidazolecarboxamide (R01127, EC 3.5.4.10). Catalysed by phosphoribosylaminoimidazolecarboxamide formyltransferase / IMP cyclohydrolase: purH.

[Reaction sequence 7]
(1) 5-Phospho-alpha-D-ribose 1-diphosphate <=> 1-(5-Phospho-D-ribosyl)-ATP. 1-(5-Phospho-D-ribosyl)-ATP + Diphosphate <=> ATP + 5-Phospho-alpha-D-ribose 1-diphosphate (R01071, EC 2.4.2.17). Catalysed by ATP phosphoribosyltransferase: hisG (SmB9_09120); ATP phosphoribosyltransferase regulatory subunit: hisZ (SmB9_22150).
(2) 1-(5-Phospho-D-ribosyl)-ATP <=> Phosphoribosyl-AMP. 1-(5-Phospho-D-ribosyl)-ATP + H2O <=> Phosphoribosyl-AMP + Diphosphate (R04035, EC 3.6.1.31). Catalysed by phosphoribosyl-ATP pyrophosphohydrolase: hisE (SmB9_06310).
(3) Phosphoribosyl-AMP <=> 5-(5-Phospho-D-ribosylaminoformimino)-1-(5-phosphoribosyl)-imidazole-4-carboxamide. Phosphoribosyl-AMP + H2O <=> 5-(5-Phospho-D-ribosylaminoformimino)-1-(5-phosphoribosyl)-imidazole-4-carboxamide (R04037, EC 3.5.4.19). Catalysed by phosphoribosyl-AMP cyclohydrolase: SmB9_27490.
(4) 5-(5-Phospho-D-ribosylaminoformimino)-1-(5-phosphoribosyl)-imidazole-4-carboxamide <=> N-(5'-Phospho-D-1'-ribulosylformimino)-5-amino-1-(5''-phospho-D-ribosyl)-4-imidazolecarboxamide (R04640, EC 5.3.1.16). Catalysed by phosphoribosylformimino-5-aminoimidazole carboxamide ribotide isomerase: hisA (SmB9_06330).
(5) N-(5'-Phospho-D-1'-ribulosylformimino)-5-amino-1-(5''-phospho-D-ribosyl)-4-imidazolecarboxamide <=> D-erythro-1-(Imidazol-4-yl)glycerol 3-phosphate. N-(5'-Phospho-D-1'-ribulosylformimino)-5-amino-1-(5''-phospho-D-ribosyl)-4-imidazolecarboxamide + L-Glutamine <=> D-erythro-1-(Imidazol-4-yl)glycerol 3-phosphate + 1-(5'-Phosphoribosyl)-5-amino-4-imidazolecarboxamide + L-Glutamate (R04558, EC 4.3.2.10). Catalysed by imidazole glycerol-phosphate synthase subunit HisF: hisF (SmB9_06320); imidazole glycerol-phosphate synthase subunit HisH: hisH (SmB9_06340).
(6) D-erythro-1-(Imidazol-4-yl)glycerol 3-phosphate <=> 3-(Imidazol-4-yl)-2-oxopropyl phosphate. D-erythro-1-(Imidazol-4-yl)glycerol 3-phosphate <=> 3-(Imidazol-4-yl)-2-oxopropyl phosphate + H2O (R03457, EC 4.2.1.19). Catalysed by imidazoleglycerol-phosphate dehydratase: hisB (SmB9_06350).
(7) 3-(Imidazol-4-yl)-2-oxopropyl phosphate <=> L-Histidinol phosphate. L-Histidinol phosphate + 2-Oxoglutarate <=> 3-(Imidazol-4-yl)-2-oxopropyl phosphate + L-Glutamate (R03243, EC 2.6.1.9). Catalysed by histidinol-phosphate aminotransferase: hisC2 (SmB9_09410), hisC (SmB9_36210).
(8) L-Histidinol phosphate <=> L-Histidinol. L-Histidinol phosphate + H2O <=> L-Histidinol + Orthophosphate (R03013, EC 3.1.3.15). Catalysed by histidinol-phosphatase: SmB9_02970.
(9) L-Histidinol <=> L-Histidinal. L-Histidinol + NAD+ <=> L-Histidinal + NADH + H+ (R03012, EC 1.1.1.23). Catalysed by histidinol dehydrogenase: hisD (SmB9_09110).
(10) L-Histidinal <=> L-Histidine. L-Histidinal + H2O + NAD+ <=> L-Histidine + NADH + H+ (R01163, EC 1.1.1.23). Catalysed by histidinol dehydrogenase: hisD.

[Reaction sequence 8]
(1) alpha-D-Glucose <=> alpha-D-Glucose 6-phosphate. ATP + alpha-D-Glucose <=> ADP + alpha-D-Glucose 6-phosphate (R01786, EC 2.7.1.2). Catalysed by glucokinase: glk (SmB9_24080).
(2) alpha-D-Glucose 6-phosphate <=> D-Fructose 6-phosphate (R13199, EC 5.3.1.9). Catalysed by glucose-6-phosphate isomerase: pgi (SmB9_23370).
(3) D-Fructose 6-phosphate <=> D-Fructose 1,6-bisphosphate. ATP + D-Fructose 6-phosphate <=> ADP + D-Fructose 1,6-bisphosphate (R00756, EC 2.7.1.11). Catalysed by ATP-dependent phosphofructokinase / diphosphate-dependent phosphofructokinase: pfk-2 (SmB9_35480).
(4) D-Fructose 1,6-bisphosphate <=> Glycerone phosphate + D-Glyceraldehyde 3-phosphate (R01068, EC 4.1.2.13). Catalysed by fructose-bisphosphate aldolase, class I: fbaB (SmB9_25310).
(5) Glycerone phosphate <=> D-Glyceraldehyde 3-phosphate. D-Glyceraldehyde 3-phosphate <=> Glycerone phosphate (R01015, EC 5.3.1.1). Catalysed by triosephosphate isomerase (TIM): cbbJ (SmB9_25790).
(6) D-Glyceraldehyde 3-phosphate <=> 3-Phospho-D-glyceroyl phosphate. D-Glyceraldehyde 3-phosphate + Orthophosphate + NAD+ <=> 3-Phospho-D-glyceroyl phosphate + NADH + H+ (R01061, EC 1.2.1.12). Catalysed by glyceraldehyde 3-phosphate dehydrogenase (phosphorylating): SmB9_25280.
(7) 3-Phospho-D-glyceroyl phosphate <=> 3-Phospho-D-glycerate. ATP + 3-Phospho-D-glycerate <=> ADP + 3-Phospho-D-glyceroyl phosphate (R01512, EC 2.7.2.3). Catalysed by phosphoglycerate kinase: pgk (SmB9_25290).
(8) 3-Phospho-D-glycerate <=> 2-Phospho-D-glycerate. 2-Phospho-D-glycerate <=> 3-Phospho-D-glycerate (R01518, EC 5.4.2.11). Catalysed by 2,3-bisphosphoglycerate-dependent phosphoglycerate mutase: gpmA (SmB9_10990).
(9) 2-Phospho-D-glycerate <=> Phosphoenolpyruvate. 2-Phospho-D-glycerate <=> Phosphoenolpyruvate + H2O (R00658, EC 4.2.1.11). Catalysed by enolase 1/2/3: eno (SmB9_26270).
(10) Phosphoenolpyruvate <=> Pyruvate. ATP + Pyruvate <=> ADP + Phosphoenolpyruvate (R00200, EC 2.7.1.40). Catalysed by pyruvate kinase: SmB9_11060.

[Reaction sequence 9]
(1) L-Aspartate <=> 4-Phospho-L-aspartate. ATP + L-Aspartate <=> ADP + 4-Phospho-L-aspartate (R00480, EC 2.7.2.4). Catalysed by aspartate kinase: SmB9_21730, SmB9_33680.
(2) 4-Phospho-L-aspartate <=> L-Aspartate 4-semialdehyde. L-Aspartate 4-semialdehyde + Orthophosphate + NADP+ <=> 4-Phospho-L-aspartate + NADPH + H+ (R02291, EC 1.2.1.11). Catalysed by aspartate-semialdehyde dehydrogenase: asd_1 (SmB9_12580), asd_2 (SmB9_33720).
(3) L-Aspartate 4-semialdehyde <=> (2S,4S)-4-Hydroxy-2,3,4,5-tetrahydrodipicolinate. L-Aspartate 4-semialdehyde + Pyruvate <=> (2S,4S)-4-Hydroxy-2,3,4,5-tetrahydrodipicolinate + H2O (R10147, EC 4.3.3.7). Catalysed by 4-hydroxy-tetrahydrodipicolinate synthase: dapA (SmB9_30760).
(4) (2S,4S)-4-Hydroxy-2,3,4,5-tetrahydrodipicolinate <=> 2,3,4,5-Tetrahydrodipicolinate. 2,3,4,5-Tetrahydrodipicolinate + NAD+ + H2O <=> (2S,4S)-4-Hydroxy-2,3,4,5-tetrahydrodipicolinate + NADH + H+ (R04198, EC 1.17.1.8). Catalysed by 4-hydroxy-tetrahydrodipicolinate reductase: dapB (SmB9_06700). Alternatively: 2,3,4,5-Tetrahydrodipicolinate + NADP+ + H2O <=> (2S,4S)-4-Hydroxy-2,3,4,5-tetrahydrodipicolinate + NADPH + H+ (R04199, EC 1.17.1.8). Catalysed by 4-hydroxy-tetrahydrodipicolinate reductase: dapB.
(5) 2,3,4,5-Tetrahydrodipicolinate <=> N-Succinyl-2-L-amino-6-oxoheptanedioate. Succinyl-CoA + 2,3,4,5-Tetrahydrodipicolinate + H2O <=> CoA + N-Succinyl-2-L-amino-6-oxoheptanedioate (R04365, EC 2.3.1.117). Catalysed by 2,3,4,5-tetrahydropyridine-2,6-dicarboxylate N-succinyltransferase: dapD (SmB9_13830).
(6) N-Succinyl-2-L-amino-6-oxoheptanedioate <=> N-Succinyl-LL-2,6-diaminoheptanedioate. N-Succinyl-LL-2,6-diaminoheptanedioate + 2-Oxoglutarate <=> N-Succinyl-2-L-amino-6-oxoheptanedioate + L-Glutamate (R04475, EC 2.6.1.17). Catalysed by acetylornithine/N-succinyldiaminopimelate aminotransferase: argD2 (SmB9_28850); N-succinyldiaminopimelate aminotransferase: SmB9_03730.
(7) N-Succinyl-LL-2,6-diaminoheptanedioate <=> LL-2,6-Diaminoheptanedioate. N-Succinyl-LL-2,6-diaminoheptanedioate + H2O <=> Succinate + LL-2,6-Diaminoheptanedioate (R02734, EC 3.5.1.18). Catalysed by succinyl-diaminopimelate desuccinylase: dapE (SmB9_08400).
(8) LL-2,6-Diaminoheptanedioate <=> meso-2,6-Diaminoheptanedioate (R02735, EC 5.1.1.7). Catalysed by diaminopimelate epimerase: dapF (SmB9_12440).
(9) meso-2,6-Diaminoheptanedioate <=> L-Lysine. meso-2,6-Diaminoheptanedioate <=> L-Lysine + CO2 (R00451, EC 4.1.1.20). Catalysed by diaminopimelate decarboxylase: lysA (SmB9_15130), SmB9_27780.

[Reaction sequence 10]
(1) L-Leucine <=> 4-Methyl-2-oxopentanoate. L-Leucine + 2-Oxoglutarate <=> 4-Methyl-2-oxopentanoate + L-Glutamate (R01090, EC 2.6.1.42). Catalysed by branched-chain amino acid aminotransferase: ilvE.
(2) 4-Methyl-2-oxopentanoate + Enzyme N6-(lipoyl)lysine => [Dihydrolipoyllysine-residue (2-methylpropanoyl)transferase] S-(3-methylbutanoyl)dihydrolipoyllysine. 4-Methyl-2-oxopentanoate + Thiamin diphosphate <=> 3-Methyl-1-hydroxybutyl-ThPP + CO2 (R07601, EC 1.2.4.4). Catalysed by 2-oxoisovalerate dehydrogenase E1 component subunit alpha: bkdA1 (SmB9_02010); 2-oxoisovalerate dehydrogenase E1 component subunit beta: bkdA2 (SmB9_02020); 2-oxoisovalerate dehydrogenase E1 component: SmB9_16910. Then: 3-Methyl-1-hydroxybutyl-ThPP + Enzyme N6-(lipoyl)lysine <=> [Dihydrolipoyllysine-residue (2-methylpropanoyl)transferase] S-(3-methylbutanoyl)dihydrolipoyllysine + Thiamin diphosphate (R07602, EC 1.2.4.4). Catalysed by 2-oxoisovalerate dehydrogenase E1 component subunit alpha: bkdA1; 2-oxoisovalerate dehydrogenase E1 component subunit beta: bkdA2; 2-oxoisovalerate dehydrogenase E1 component: SmB9_16910.
(3) [Dihydrolipoyllysine-residue (2-methylpropanoyl)transferase] S-(3-methylbutanoyl)dihydrolipoyllysine <=> 3-Methylbutanoyl-CoA + Enzyme N6-(dihydrolipoyl)lysine. 3-Methylbutanoyl-CoA + Enzyme N6-(dihydrolipoyl)lysine <=> CoA + [Dihydrolipoyllysine-residue (2-methylpropanoyl)transferase] S-(3-methylbutanoyl)dihydrolipoyllysine (R04097, EC 2.3.1.168). Catalysed by 2-oxoisovalerate dehydrogenase E2 component (dihydrolipoyl transacylase): bkdB (SmB9_02030).
(4) Enzyme N6-(dihydrolipoyl)lysine <=> Enzyme N6-(lipoyl)lysine. Reaction R07618 (lpdA1, SmB9_26330), as in step 6 of reaction sequence 3.
(5) From the product of step 3: 3-Methylbutanoyl-CoA <=> 3-Methylcrotonyl-CoA. 3-Methylbutanoyl-CoA + FAD <=> 3-Methylcrotonyl-CoA + FADH2 (R04095, EC 1.3.8.4, 1.3.8.7). Catalysed by acyl-CoA dehydrogenase: SmB9_05800, SmB9_10290, SmB9_21540, SmB9_25150, SmB9_32840, SmB9_35450, SmB9_37070; isovaleryl-CoA dehydrogenase: SmB9_27070.
(6) 3-Methylcrotonyl-CoA <=> 3-Methylglutaconyl-CoA. ATP + 3-Methylcrotonyl-CoA + HCO3- <=> ADP + Orthophosphate + 3-Methylglutaconyl-CoA (R04138, EC 6.4.1.4). Catalysed by 3-methylcrotonyl-CoA carboxylase alpha subunit: accC (SmB9_27060); 3-methylcrotonyl-CoA carboxylase beta subunit: SmB9_27040.
(7) 3-Methylglutaconyl-CoA <=> (S)-3-Hydroxy-3-methylglutaryl-CoA. (S)-3-Hydroxy-3-methylglutaryl-CoA <=> 3-Methylglutaconyl-CoA + H2O (R02085, EC 4.2.1.18). Catalysed by methylglutaconyl-CoA hydratase: SmB9_27050.
(8) (S)-3-Hydroxy-3-methylglutaryl-CoA <=> Acetoacetate. (S)-3-Hydroxy-3-methylglutaryl-CoA <=> Acetyl-CoA + Acetoacetate (R01360, EC 4.1.3.4). Catalysed by hydroxymethylglutaryl-CoA lyase: SmB9_09320, SmB9_37030.

[Reaction sequence 11]
(1) ADP <=> dADP. dADP + Thioredoxin disulfide + H2O <=> Thioredoxin + ADP (R02017, EC 1.17.4.1). Catalysed by ribonucleoside-diphosphate reductase alpha chain: SmB9_24950; ribonucleoside-diphosphate reductase beta chain: SmB9_24970.
(2) dADP <=> dATP. ATP + dADP <=> ADP + dATP (R01137, EC 2.7.4.6). Catalysed by nucleoside-diphosphate kinase: ndk (SmB9_30920).
(3) New starting compound: GDP <=> dGDP. dGDP + Thioredoxin disulfide + H2O <=> GDP + Thioredoxin (R02019, EC 1.17.4.1). Catalysed by ribonucleoside-diphosphate reductase alpha chain: SmB9_24950; ribonucleoside-diphosphate reductase beta chain: SmB9_24970.
(4) dGDP <=> dGTP. ATP + dGDP <=> ADP + dGTP (R01857, EC 2.7.4.6). Catalysed by nucleoside-diphosphate kinase: ndk.
(5) New starting compound: CDP <=> dCDP. dCDP + Thioredoxin disulfide + H2O <=> Thioredoxin + CDP (R02024, EC 1.17.4.1). Catalysed by ribonucleoside-diphosphate reductase alpha chain: SmB9_24950; ribonucleoside-diphosphate reductase beta chain: SmB9_24970.
(6) dCDP <=> dCTP. ATP + dCDP <=> ADP + dCTP (R02326, EC 2.7.4.6). Catalysed by nucleoside-diphosphate kinase: ndk.
(7) New starting compound: UDP <=> dUDP. dUDP + Thioredoxin disulfide + H2O <=> Thioredoxin + UDP (R02018, EC 1.17.4.1). Catalysed by ribonucleoside-diphosphate reductase alpha chain: SmB9_24950; ribonucleoside-diphosphate reductase beta chain: SmB9_24970.
(8) dUDP <=> dUTP. ATP + dUDP <=> ADP + dUTP (R02331, EC 2.7.4.6). Catalysed by nucleoside-diphosphate kinase: ndk.

[Reaction sequence 12]
(1) Oxaloacetate <=> Phosphoenolpyruvate. ATP + Oxaloacetate <=> ADP + Phosphoenolpyruvate + CO2 (R00341, EC 4.1.1.49). Catalysed by phosphoenolpyruvate carboxykinase (ATP): pckA (SmB9_12170).
(2) Phosphoenolpyruvate <=> 2-Phospho-D-glycerate. Reaction R00658 (eno), as in step 9 of reaction sequence 8.
(3) 2-Phospho-D-glycerate <=> 3-Phospho-D-glycerate. Reaction R01518 (gpmA), as in step 8 of reaction sequence 8.
(4) 3-Phospho-D-glycerate <=> 3-Phospho-D-glyceroyl phosphate. Reaction R01512 (pgk), as in step 7 of reaction sequence 8.
(5) 3-Phospho-D-glyceroyl phosphate <=> D-Glyceraldehyde 3-phosphate. Reaction R01061 (SmB9_25280), as in step 6 of reaction sequence 8.
(6) D-Glyceraldehyde 3-phosphate <=> Glycerone phosphate. Reaction R01015 (cbbJ), as in step 5 of reaction sequence 8.
(7) Glycerone phosphate + D-Glyceraldehyde 3-phosphate <=> D-Fructose 1,6-bisphosphate. Reaction R01068 (fbaB), as in step 4 of reaction sequence 8.
(8) D-Fructose 1,6-bisphosphate <=> D-Fructose 6-phosphate. D-Fructose 1,6-bisphosphate + H2O <=> D-Fructose 6-phosphate + Orthophosphate (R00762, EC 3.1.3.11). Catalysed by fructose-1,6-bisphosphatase II / sedoheptulose-1,7-bisphosphatase: glpX (SmB9_19690).

[Reaction sequence 13]
(1) Phosphoenolpyruvate + D-Erythrose 4-phosphate <=> 2-Dehydro-3-deoxy-D-arabino-heptonate 7-phosphate. Phosphoenolpyruvate + D-Erythrose 4-phosphate + H2O <=> 2-Dehydro-3-deoxy-D-arabino-heptonate 7-phosphate + Orthophosphate (R01826, EC 2.5.1.54). Catalysed by 3-deoxy-7-phosphoheptulonate synthase: SmB9_34440.
(2) 2-Dehydro-3-deoxy-D-arabino-heptonate 7-phosphate <=> 3-Dehydroquinate. 2-Dehydro-3-deoxy-D-arabino-heptonate 7-phosphate <=> 3-Dehydroquinate + Orthophosphate (R03083, EC 4.2.3.4). Catalysed by 3-dehydroquinate synthase: aroB (SmB9_35940).
(3) 3-Dehydroquinate <=> 3-Dehydroshikimate. 3-Dehydroquinate <=> 3-Dehydroshikimate + H2O (R03084, EC 4.2.1.10). Catalysed by 3-dehydroquinate dehydratase II: aroQ (SmB9_19380).
(4) 3-Dehydroshikimate <=> Shikimate. Shikimate + NADP+ <=> 3-Dehydroshikimate + NADPH + H+ (R02413, EC 1.1.1.25). Catalysed by shikimate dehydrogenase: aroE (SmB9_07840).
(5) Shikimate <=> Shikimate 3-phosphate. ATP + Shikimate <=> ADP + Shikimate 3-phosphate (R02412, EC 2.7.1.71). Catalysed by shikimate kinase: aroK (SmB9_35950).
(6) Shikimate 3-phosphate <=> 5-O-(1-Carboxyvinyl)-3-phosphoshikimate. Phosphoenolpyruvate + Shikimate 3-phosphate <=> Orthophosphate + 5-O-(1-Carboxyvinyl)-3-phosphoshikimate (R03460, EC 2.5.1.19). Catalysed by 3-phosphoshikimate 1-carboxyvinyltransferase: aroA (SmB9_14630).
(7) 5-O-(1-Carboxyvinyl)-3-phosphoshikimate <=> Chorismate. 5-O-(1-Carboxyvinyl)-3-phosphoshikimate <=> Chorismate + Orthophosphate (R01714, EC 4.2.3.5). Catalysed by chorismate synthase: aroC (SmB9_22110).

[Reaction sequence 14]
(1) D-Fructose 6-phosphate <=> D-Glucosamine 6-phosphate. L-Glutamine + D-Fructose 6-phosphate <=> L-Glutamate + D-Glucosamine 6-phosphate (R00768, EC 2.6.1.16). Catalysed by glutamine---fructose-6-phosphate transaminase (isomerizing): glmS (SmB9_34390).
(2) D-Glucosamine 6-phosphate <=> alpha-D-Glucosamine 1-phosphate. alpha-D-Glucosamine 1-phosphate <=> D-Glucosamine 6-phosphate (R02060, EC 5.4.2.10). Catalysed by phosphoglucosamine mutase: glmM (SmB9_36360).
(3) alpha-D-Glucosamine 1-phosphate <=> N-Acetyl-alpha-D-glucosamine 1-phosphate. Acetyl-CoA + alpha-D-Glucosamine 1-phosphate <=> CoA + N-Acetyl-alpha-D-glucosamine 1-phosphate (R05332, EC 2.3.1.157). Catalysed by bifunctional UDP-N-acetylglucosamine pyrophosphorylase / glucosamine-1-phosphate N-acetyltransferase: glmU (SmB9_34380).
(4) N-Acetyl-alpha-D-glucosamine 1-phosphate <=> UDP-N-acetyl-alpha-D-glucosamine. UTP + N-Acetyl-alpha-D-glucosamine 1-phosphate <=> Diphosphate + UDP-N-acetyl-alpha-D-glucosamine (R00416, EC 2.7.7.23). Catalysed by bifunctional UDP-N-acetylglucosamine pyrophosphorylase / glucosamine-1-phosphate N-acetyltransferase: glmU.
(5) UDP-N-acetyl-alpha-D-glucosamine <=> UDP-N-acetyl-3-(1-carboxyvinyl)-D-glucosamine. Phosphoenolpyruvate + UDP-N-acetyl-alpha-D-glucosamine <=> UDP-N-acetyl-3-(1-carboxyvinyl)-D-glucosamine + Orthophosphate (R00660, EC 2.5.1.7). Catalysed by UDP-N-acetylglucosamine 1-carboxyvinyltransferase: murA (SmB9_07650).
(6) UDP-N-acetyl-3-(1-carboxyvinyl)-D-glucosamine <=> UDP-N-acetylmuramate. UDP-N-acetylmuramate + NAD+ <=> UDP-N-acetyl-3-(1-carboxyvinyl)-D-glucosamine + NADH + H+ (R03191, EC 1.3.1.98). Catalysed by UDP-N-acetylmuramate dehydrogenase: murB (SmB9_35320). Alternatively: UDP-N-acetylmuramate + NADP+ <=> UDP-N-acetyl-3-(1-carboxyvinyl)-D-glucosamine + NADPH + H+ (R03192, EC 1.3.1.98). Catalysed by UDP-N-acetylmuramate dehydrogenase: murB.

[Reaction sequence 15]
(1) Chorismate <=> Anthranilate. Chorismate + Ammonia <=> Anthranilate + Pyruvate + H2O (R00985, EC 4.1.3.27). Catalysed by anthranilate synthase component I: SmB9_25770; anthranilate synthase component II: trpG (SmB9_25760). Alternatively: Chorismate + L-Glutamine <=> Anthranilate + Pyruvate + L-Glutamate (R00986, EC 4.1.3.27). Catalysed by anthranilate synthase component I: SmB9_25770; anthranilate synthase component II: trpG.
(2) Anthranilate <=> N-(5-Phospho-D-ribosyl)anthranilate. N-(5-Phospho-D-ribosyl)anthranilate + Diphosphate <=> Anthranilate + 5-Phospho-alpha-D-ribose 1-diphosphate (R01073, EC 2.4.2.18). Catalysed by anthranilate phosphoribosyltransferase: trpD (SmB9_25750).
(3) N-(5-Phospho-D-ribosyl)anthranilate <=> 1-(2-Carboxyphenylamino)-1-deoxy-D-ribulose 5-phosphate (R03509, EC 5.3.1.24). Catalysed by phosphoribosylanthranilate isomerase: trpF (SmB9_14720).
(4) 1-(2-Carboxyphenylamino)-1-deoxy-D-ribulose 5-phosphate <=> Indoleglycerol phosphate. 1-(2-Carboxyphenylamino)-1-deoxy-D-ribulose 5-phosphate <=> Indoleglycerol phosphate + CO2 + H2O (R03508, EC 4.1.1.48). Catalysed by indole-3-glycerol phosphate synthase: trpC (SmB9_25740).
(5) Indoleglycerol phosphate <=> L-Tryptophan. L-Serine + Indoleglycerol phosphate <=> L-Tryptophan + D-Glyceraldehyde 3-phosphate + H2O (R02722, EC 4.2.1.20). Catalysed by tryptophan synthase alpha chain: trpA (SmB9_14740); tryptophan synthase beta chain: trpB (SmB9_14730).

[Reaction sequence 16]
(1) Acetyl-CoA + Oxaloacetate <=> Citrate. Reaction R00351 (SmB9_19980, gltA, SmB9_09860), as in step 1 of reaction sequence 3.
(2) Citrate <=> cis-Aconitate. Reaction R01325 (SmB9_02850, SmB9_11780), as in step 2 of reaction sequence 3.
(3) cis-Aconitate <=> Isocitrate. Reaction R01900 (SmB9_02850, SmB9_11780), as in step 2 of reaction sequence 3.
(4) Isocitrate <=> Glyoxylate. Isocitrate <=> Succinate + Glyoxylate (R00479, EC 4.1.3.1). Catalysed by isocitrate/methylisocitrate lyase: SmB9_14490.
(5) Acetyl-CoA + Glyoxylate <=> (S)-Malate. (S)-Malate + CoA <=> Acetyl-CoA + H2O + Glyoxylate (R00472, EC 2.3.3.9). Catalysed by malate synthase: glcB (SmB9_03970).
(6) (S)-Malate <=> Oxaloacetate. Reaction R00342 (mdh), as in step 10 of reaction sequence 3.

[Reaction sequence 17]
(1) L-Aspartate <=> 4-Phospho-L-aspartate. Reaction R00480 (SmB9_21730, SmB9_33680), as in step 1 of reaction sequence 9.
(2) 4-Phospho-L-aspartate <=> L-Aspartate 4-semialdehyde. Reaction R02291 (asd_1, asd_2), as in step 2 of reaction sequence 9.
(3) L-Aspartate 4-semialdehyde <=> L-Homoserine. L-Homoserine + NAD+ <=> L-Aspartate 4-semialdehyde + NADH + H+ (R01773, EC 1.1.1.3). Catalysed by homoserine dehydrogenase: SmB9_19680. Alternatively: L-Homoserine + NADP+ <=> L-Aspartate 4-semialdehyde + NADPH + H+ (R01775, EC 1.1.1.3). Catalysed by homoserine dehydrogenase: SmB9_19680.
(4) L-Homoserine <=> O-Phospho-L-homoserine. ATP + L-Homoserine <=> ADP + O-Phospho-L-homoserine (R01771, EC 2.7.1.39). Catalysed by homoserine kinase type II: thrB (SmB9_04210).
(5) O-Phospho-L-homoserine <=> L-Threonine. O-Phospho-L-homoserine + H2O <=> L-Threonine + Orthophosphate (R01466, EC 4.2.3.1). Catalysed by threonine synthase: thrC (SmB9_11530).

[Reaction sequence 18 (genes listed for only part of it)]
(1) Geranylgeranyl diphosphate <=> Prephytoene diphosphate. 2 Geranylgeranyl diphosphate <=> Diphosphate + Prephytoene diphosphate (R02065, EC 2.5.1.32). Catalysed by 15-cis-phytoene synthase: SmB9_24700, SmB9_31200.
(2) Prephytoene diphosphate <=> 15-cis-Phytoene. Prephytoene diphosphate <=> Diphosphate + 15-cis-Phytoene (R04218, EC 2.5.1.32). Catalysed by 15-cis-phytoene synthase: SmB9_24700, SmB9_31200.
(3) 15-cis-Phytoene <=> 15,9'-dicis-Phytofluene. Reaction R09653. No gene is listed for this step.
(4) 15,9'-dicis-Phytofluene <=> 9,15,9'-tricis-zeta-Carotene. Reaction R09654. No gene is listed for this step.
(5) 9,15,9'-tricis-zeta-Carotene <=> 9,9'-dicis-zeta-Carotene. Reaction R09655. No gene is listed for this step.
(6) 9,9'-dicis-zeta-Carotene <=> 7,9,9'-tricis-Neurosporene. Reaction R09656. No gene is listed for this step.
(7) 7,9,9'-tricis-Neurosporene <=> 7,9,7',9'-tetracis-Lycopene. Reaction R09658. No gene is listed for this step.
(8) 7,9,7',9'-tetracis-Lycopene <=> Lycopene. Reaction R07512. No gene is listed for this step.
(9) From the product of step 2: 15-cis-Phytoene <=> all-trans-Phytofluene. 15-cis-Phytoene + Acceptor <=> all-trans-Phytofluene + Reduced acceptor (R09692, EC 1.3.99.28, 1.3.99.29, 1.3.99.31). Catalysed by phytoene desaturase: crtI_1 (SmB9_24690), crtI_2 (SmB9_26760).
(10) all-trans-Phytofluene <=> all-trans-zeta-Carotene. all-trans-Phytofluene + Acceptor <=> all-trans-zeta-Carotene + Reduced acceptor (R04787, EC 1.3.99.28, 1.3.99.29, 1.3.99.31). Catalysed by phytoene desaturase: crtI_1, crtI_2.
(11) all-trans-zeta-Carotene <=> all-trans-Neurosporene. all-trans-zeta-Carotene + Reduced acceptor + Oxygen <=> all-trans-Neurosporene + 2 H2O + Acceptor (R04798, EC 1.3.99.26, 1.3.99.28, 1.3.99.31). Catalysed by phytoene desaturase: crtI_1, crtI_2.
(12) all-trans-Neurosporene <=> Lycopene. all-trans-Neurosporene + Reduced acceptor + Oxygen <=> Lycopene + Acceptor + 2 H2O (R04800, EC 1.3.99.26, 1.3.99.31). Catalysed by phytoene desaturase: crtI_1, crtI_2.

[Reaction sequence 19]
(1) UDP <=> dUDP. Reaction R02018 (SmB9_24950, SmB9_24970), as in step 7 of reaction sequence 11.
(2) dUDP <=> dUTP. Reaction R02331 (ndk), as in step 8 of reaction sequence 11.
(3) dUTP <=> dUMP. dUTP + H2O <=> dUMP + Diphosphate (R02100, EC 3.6.1.23). Catalysed by dUTP diphosphatase: dut (SmB9_14240).
(4) dUMP <=> dTMP. dUMP + 5,10-Methylenetetrahydrofolate <=> Dihydrofolate + dTMP (R02101, EC 2.1.1.45). Catalysed by thymidylate synthase: thyA (SmB9_05980).
(5) dTMP <=> dTDP. ATP + dTMP <=> ADP + dTDP (R02094, EC 2.7.4.9). Catalysed by dTMP kinase: tmk (SmB9_26570).
(6) dTDP <=> dTTP. ATP + dTDP <=> ADP + dTTP (R02093, EC 2.7.4.6). Catalysed by nucleoside-diphosphate kinase: ndk.

[Reaction sequence 20 (genes listed for only part of it)]
(1) Oxaloacetate + Propanoyl-CoA <=> 2-Methylcitrate. 2-Methylcitrate + CoA <=> Propanoyl-CoA + Oxaloacetate + H2O (R00931, EC 2.3.3.5). Catalysed by 2-methylcitrate synthase: SmB9_09860.
(2) 2-Methylcitrate <=> 2-Methyl-trans-aconitate. Reaction R11263. No gene is listed for this step.
(3) 2-Methyl-trans-aconitate <=> (Z)-But-2-ene-1,2,3-tricarboxylate. Reaction R11264. No gene is listed for this step.
- Alternative to steps 2-3: 2-Methylcitrate <=> (Z)-But-2-ene-1,2,3-tricarboxylate. 2-Methylcitrate <=> (Z)-But-2-ene-1,2,3-tricarboxylate + H2O (R04424, EC 4.2.1.79). Catalysed by 2-methylcitrate dehydratase: SmB9_09850.
(4) (Z)-But-2-ene-1,2,3-tricarboxylate <=> (2S,3R)-3-Hydroxybutane-1,2,3-tricarboxylate. Reaction R04425. No gene is listed for this step.
(5) (2S,3R)-3-Hydroxybutane-1,2,3-tricarboxylate <=> Succinate. (2S,3R)-3-Hydroxybutane-1,2,3-tricarboxylate <=> Pyruvate + Succinate (R00409, EC 4.1.3.30). Catalysed by isocitrate/methylisocitrate lyase: SmB9_14490; methylisocitrate lyase: prpB (SmB9_09870).
(6) Succinate <=> Fumarate. Reaction R02164 (SmB9_34130, sdhB, sdhC, SmB9_34140), as in step 8 of reaction sequence 3.
(7) Fumarate <=> (S)-Malate. Reaction R01082 (SmB9_24940, fumC), as in step 9 of reaction sequence 3.
(8) (S)-Malate <=> Oxaloacetate. Reaction R00342 (mdh), as in step 10 of reaction sequence 3.

[Reaction sequence 21]
(1) L-Glutamate <=> N-Acetyl-L-glutamate. Acetyl-CoA + L-Glutamate <=> CoA + N-Acetyl-L-glutamate (R00259, EC 2.3.1.1). Catalysed by glutamate N-acetyltransferase / amino-acid N-acetyltransferase: argJ (SmB9_12790).
(2) N-Acetyl-L-glutamate <=> N-Acetyl-L-glutamate 5-phosphate. ATP + N-Acetyl-L-glutamate <=> ADP + N-Acetyl-L-glutamate 5-phosphate (R02649, EC 2.7.2.8). Catalysed by acetylglutamate kinase: argB (SmB9_08180).
(3) N-Acetyl-L-glutamate 5-phosphate <=> N-Acetyl-L-glutamate 5-semialdehyde. N-Acetyl-L-glutamate 5-semialdehyde + Orthophosphate + NADP+ <=> N-Acetyl-L-glutamate 5-phosphate + NADPH + H+ (R03443, EC 1.2.1.38). Catalysed by N-acetyl-gamma-glutamyl-phosphate reductase: argC (SmB9_28950).
(4) N-Acetyl-L-glutamate 5-semialdehyde <=> N-Acetylornithine. N-Acetylornithine + 2-Oxoglutarate <=> N-Acetyl-L-glutamate 5-semialdehyde + L-Glutamate (R02283, EC 2.6.1.11). Catalysed by acetylornithine/N-succinyldiaminopimelate aminotransferase: argD2.
(5) N-Acetylornithine <=> L-Ornithine. N-Acetylornithine + L-Glutamate <=> L-Ornithine + N-Acetyl-L-glutamate (R02282, EC 2.3.1.35). Catalysed by glutamate N-acetyltransferase / amino-acid N-acetyltransferase: argJ.

[Reaction sequence 22]
(1) IMP <=> Xanthosine 5'-phosphate. IMP + NAD+ + H2O <=> Xanthosine 5'-phosphate + NADH + H+ (R01130, EC 1.1.1.205). Catalysed by IMP dehydrogenase: guaB (SmB9_31010).
(2) Xanthosine 5'-phosphate <=> GMP. ATP + Xanthosine 5'-phosphate + Ammonia <=> AMP + Diphosphate + GMP (R01230, EC 6.3.5.2). Catalysed by GMP synthase (glutamine-hydrolysing): guaA (SmB9_13360). Alternatively: ATP + Xanthosine 5'-phosphate + L-Glutamine + H2O <=> AMP + Diphosphate + GMP + L-Glutamate (R01231, EC 6.3.5.2). Catalysed by GMP synthase (glutamine-hydrolysing): guaA.
(3) GMP <=> GDP. ATP + GMP <=> ADP + GDP (R00332, EC 2.7.4.8). Catalysed by guanylate kinase: gmk (SmB9_15990).
(4) GDP <=> GTP. ATP + GDP <=> ADP + GTP (R00330, EC 2.7.4.6). Catalysed by nucleoside-diphosphate kinase: ndk.

[Reaction sequence 23]
(1) UMP <=> UDP. ATP + UMP <=> ADP + UDP (R00158, EC 2.7.4.22). Catalysed by uridylate kinase: pyrH (SmB9_27180).
(2) UDP <=> UTP. ATP + UDP <=> ADP + UTP (R00156, EC 2.7.4.6). Catalysed by nucleoside-diphosphate kinase: ndk.
(3) UTP <=> CTP. ATP + UTP + Ammonia <=> ADP + Orthophosphate + CTP (R00571, EC 6.3.4.2). Catalysed by CTP synthase: pyrG (SmB9_25820). Alternatively: ATP + UTP + L-Glutamine + H2O <=> ADP + Orthophosphate + CTP + L-Glutamate (R00573, EC 6.3.4.2). Catalysed by CTP synthase: pyrG.
(4) CTP <=> CDP. ATP + CDP <=> ADP + CTP (R00570, EC 2.7.4.6). Catalysed by nucleoside-diphosphate kinase: ndk.

[Reaction sequence 24]
(1) L-Tyrosine <=> 3-(4-Hydroxyphenyl)pyruvate. L-Tyrosine + 2-Oxoglutarate <=> 3-(4-Hydroxyphenyl)pyruvate + L-Glutamate (R00734, EC 2.6.1.1, 2.6.1.57, 2.6.1.9). Catalysed by aspartate aminotransferase: aatA (SmB9_28730); histidinol-phosphate aminotransferase: hisC2, hisC; aromatic-amino-acid transaminase: SmB9_00720, SmB9_16920.
(2) 3-(4-Hydroxyphenyl)pyruvate <=> Homogentisate. 3-(4-Hydroxyphenyl)pyruvate + Oxygen <=> Homogentisate + CO2 (R02521, EC 1.13.11.27). Catalysed by 4-hydroxyphenylpyruvate dioxygenase: SmB9_13690.
(3) Homogentisate <=> 4-Maleylacetoacetate. Homogentisate + Oxygen <=> 4-Maleylacetoacetate (R02519, EC 1.13.11.5). Catalysed by homogentisate 1,2-dioxygenase: SmB9_13680.

Name of this pathway: Metabolic pathways - Sphingosinicella microcystinivorans
KEGG pathway smic01100
